Recon3D_Harvey_Used_in_Script_120502 (opencobra/COBRA.papers): Exchange/demand reaction
Organism: Homo sapiens
1208 reactions and 3 genes.

reaction | equation | compartment | EC | gene rule | PMID
biomass_reaction: Generic Human Biomass Reaction | 20.6508 H2O [cytosol] + 20.7045 ATP C10H12N5O13P3 [cytosol] + 0.385872 L-Glutamate [cytosol] + 0.352607 L-Aspartate [cytosol] + 0.036117 GTP C10H12N5O14P3 [cytosol] + 0.505626 L-Alanine [cytosol] + 0.279425 L-Asparagine [cytosol] + 0.046571 L-Cysteine [cytosol] + 0.325996 L-Glutamine [cytosol] + 0.538891 Glycine [cytosol] + 0.392525 L-Serine [cytosol] + 0.31269 L-Threonine [cytosol] + 0.592114 L-Lysine [cytosol] + 0.35926 L-Arginine [cytosol] + 0.153018 L-Methionine [cytosol] + 0.023315 Phosphatidylinositol (homo sapiens) [cytosol] + 0.039036 CTP C9H12N3O14P3 [cytosol] + 0.154463 Phosphatidylcholine (homo sapiens) [cytosol] + 0.055374 Phosphatidylethanolamine (homo sapiens) [cytosol] + 0.020401 Chsterol c [cytosol] + 0.002914 Phosphatidylglycerol (homo sapiens) [cytosol] + 0.011658 Cardiolipin (homo sapiens) [cytosol] + 0.009898 DGTP C10H12N5O13P3 [nucleus] + 0.009442 DCTP C9H12N3O13P3 [nucleus] + 0.013183 DATP C10H12N5O12P3 [nucleus] + 0.053446 UTP C9H11N2O15P3 [cytosol] + 0.013091 DTTP C10H13N2O14P3 [nucleus] + 0.275194 D-Glucose 6-phosphate [cytosol] + 0.126406 L-Histidine [cytosol] + 0.159671 L-Tyrosine [cytosol] + 0.286078 L-Isoleucine [cytosol] + 0.545544 L-Leucine [cytosol] + 0.013306 L-Tryptophan [cytosol] + 0.259466 L-Phenylalanine [cytosol] + 0.412484 L-Proline [cytosol] + 0.005829 Phosphatidylserine (homo sapiens) [cytosol] + 0.017486 Sphingomyelin (homo sapiens) [cytosol] + 0.352607 L-Valine [cytosol] → 20.6508 H+ [cytosol] + 20.6508 ADP C10H12N5O10P2 [cytosol] + 20.6508 Phosphate [cytosol] | several | - | - | -
biomass_maintenance: Biomass maintenance reaction without replication precursors | 20.6508 H2O + 20.7045 ATP C10H12N5O13P3 + 0.38587 L-Glutamate + 0.35261 L-Aspartate + 0.036117 GTP C10H12N5O14P3 + 0.50563 L-Alanine + 0.27942 L-Asparagine + 0.046571 L-Cysteine + 0.326 L-Glutamine + 0.53889 Glycine + 0.39253 L-Serine + 0.31269 L-Threonine + 0.59211 L-Lysine + 0.35926 L-Arginine + 0.15302 L-Methionine + 0.023315 Phosphatidylinositol (homo sapiens) + 0.039036 CTP C9H12N3O14P3 + 0.15446 Phosphatidylcholine (homo sapiens) + 0.055374 Phosphatidylethanolamine (homo sapiens) + 0.020401 Chsterol c + 0.002914 Phosphatidylglycerol (homo sapiens) + 0.011658 Cardiolipin (homo sapiens) + 0.053446 UTP C9H11N2O15P3 + 0.27519 D-Glucose 6-phosphate + 0.12641 L-Histidine + 0.15967 L-Tyrosine + 0.28608 L-Isoleucine + 0.54554 L-Leucine + 0.013306 L-Tryptophan + 0.25947 L-Phenylalanine + 0.41248 L-Proline + 0.005829 Phosphatidylserine (homo sapiens) + 0.017486 Sphingomyelin (homo sapiens) + 0.35261 L-Valine → 20.6508 H+ + 20.6508 ADP C10H12N5O10P2 + 20.6508 Phosphate | cytosol | - | - | -
biomass_maintenance_noTrTr: Biomass maintenance reaction without replication, transcription, and translation precursors | 20.6508 H2O + 20.7045 ATP C10H12N5O13P3 + 0.023315 Phosphatidylinositol (homo sapiens) + 0.15446 Phosphatidylcholine (homo sapiens) + 0.055374 Phosphatidylethanolamine (homo sapiens) + 0.020401 Chsterol c + 0.002914 Phosphatidylglycerol (homo sapiens) + 0.011658 Cardiolipin (homo sapiens) + 0.27519 D-Glucose 6-phosphate + 0.005829 Phosphatidylserine (homo sapiens) + 0.017486 Sphingomyelin (homo sapiens) → 20.6508 H+ + 20.6508 ADP C10H12N5O10P2 + 20.6508 Phosphate | cytosol | - | - | -
MI1Pt: Transport of Myo-Inositol 1-Phosphate, Proton Symport | H+ [extracellular space] + 1D-myo-Inositol 1-phosphate [extracellular space] ⇌ H+ [cytosol] + 1D-myo-Inositol 1-phosphate [cytosol] | several | - | - | -
DM_atp_c_: Demand for ATP, Cytosolic | H2O + ATP C10H12N5O13P3 → H+ + ADP C10H12N5O10P2 + Phosphate | cytosol | - | - | -
ACER12r: Alkaline Ceramidase 1 (Acer1) Or Alkaline Ceramidase 3 (Acer3) | H2O + Dihydroceramide (homo sapiens) → Sphinganine C18H40NO2 + Rtotal c | endoplasmic reticulum | - | ACER1 or ACER3 | -
ACER21g: Alkaline Ceramidase 2 (Acer2) Or Alkaline Ceramidase 3 (Acer3) | H2O + Ceramide (homo sapiens) → Rtotal c + Sphingosine cytosol | Golgi apparatus | - | ACER2 or ACER3 | -
Boundary reactions, nucleus, leaves the system: 13-cis-oxo-retinoic acid; 13-cis-retinoate; DATP C10H12N5O12P3; DCTP C9H12N3O13P3; DGTP C10H12N5O13P3; DTTP C10H13N2O14P3; 4 hydroxy retinoic acid; 4-oxo-retonoic acid; 1-alpha,25-Dihydroxyvitamin D3; 4-Aminobutanoate; Sphinganine 1 phosphate C18H39NO5P; Sphingosine 1-phosphate; Ganglioside GM1 (homo sapiens); Gda1 Hs; Phosphatidylinositol-3,5-bisphosphate (Homo sapiens); Retinoate; Biotin.
Boundary reactions, lysosome, leaves the system: Asn X Ser FSLASH Thr l; Ser FSLASH Thr g; Protein-linked serine residue (glycosaminoglycan attachment site); GD3 (homo sapiens).
Boundary reactions, cytosol, leaves the system: Alpha-Tocotrienol; Beta-Tocopherol; 2-keto-3-deoxy-D-glycero-D-galactononic acid; Melanin c; Spermine C10H30N4; yvite; Taurine C2H7NO3S; Lcystin; Anthranilate; Folate; Nicotinamide; pnto_R; L-Ascorbate; Potassium; Phosphatidylethanolamine (homo sapiens); ADPribose 2'-phosphate; 2-Oxoglutarate; Formate; 1D myo Inositol 1 3 4 5 tetrakisphosphate C6H8O18P4; 1D-myo-Inositol 1,3,4-trisphosphate; 1D myo Inositol 1 4 5 trisphosphate C6H9O15P3; 1D-myo-Inositol 1,4-bisphosphate; Phosphatidylcholine (homo sapiens); Menaquinone-10; Menaquinone-11; Menaquinone 7 C46H64O2; Menaquinone 8; Menaquinone-9; D Galactosamine C6H13NO5; N-Acetylmethionine; Myelin Sheath; Nitrite; Tachysterol 3; 6-Hydroxydopamine-Quinone; Phytosphingosine-1-Phosphate; Phosphocreatine; Sodium; 2-Hydroxyhexadecanal; 12-Dehydrocholic acid; 12-Oxodeoxycholic acid; 12oxo-3alpha,7alpha-Dihydroxy-5beta-cholan-24-oic acid; 3-Dehydrochenodeoxychollyc acid; 7oxo-3alpha-hydroxy-5beta-cholan-24-oic acid; 3-Dehydrocholic acid; 3oxo-7alpha,12alpha-Dihydroxy-5beta-cholan-24-oic acid; 3-dehydro-Deoxycholate; 3-dehydro-Lithocholate; 7-Dehydrochenodeoxycholic acid; 7oxo-3alpha-hydroxy-5beta-cholan-24-oic acid; 7-Dehydrocholic acid; 7-Oxodeoxycholic acid; 7oxo-3alpha,12alpha-Dihydroxy-5beta-cholan-24-oic acid; Cholic acid-24glucuronide, CA-24G; Cholic acid 3-sulfate; Chenodeoxycholic acid-24glucuronide, CDCA-24G; Chenodeoxycholic acid-3glucuronide, CDCA-3G; Coprostanol; Deoxycholic acid-24glucuronide, CDA-24G; Deoxycholic acid-3glucuronide, CDA-3G; Deoxycholic acid 3-sulfate; Glycocholic acid 3-sulfate; Glycochenodeoxycholic acid 3-sulfate; Glycodeoxycholic acid 3-sulfate; Glycoursodeoxycholic acid 3-sulfate; Hyocholic acid-24glucuronide, HCA-24G; Hyocholic acid-6glucuronide, HCA-6G; Hyocholic acid; gamma-Muricholate; Isochenodeoxycholic acid; 3beta,7alpha-Dihydroxy-5beta-cholanic acid; Isochenodeoxycholic acid; 3beta,7alpha,12alpha-Trihydroxy-5beta-cholanic acid; Lithocholic acid-24glucuronide, CDCA-24G; Lithocholic acid-3glucuronide, CDCA-3G; Lithocholic acid 3-sulfate; Taurocholic acid 3-sulfate; Taurochenodeoxycholic acid 3-sulfate; Taurodeoxycholic acid 3-sulfate; Taurohyocholic acid; N-(3alpha,6alpha,7alpha-Trihydroxy-5beta-cholan-24-oyl)taurine; Tauroursodeoxycholic acid 3-sulfate; Ursocholic acid; 3alpha,7beta,12alpha-Trihydroxy-5beta-cholan-24-oic acid; 3alpha,7beta,12alpha-Trihydroxy-5beta-cholanic acid; 7beta-Hydroxyisocholic acid; 7-Epicholic acid; Ursodeoxycholic acid 3-sulfate; 5-S-glutathionyl-L-DOPA; 5-S-Cysteinyldopa; 4-S-Glutathionyl-5,6-Dihydroxyindoline; 5,6-indolequinone-2-carboxylate; Indole-5,6-Quinone; 5-S-Cysteinyldopamine; 5-S-glutathionyl-dopamine; Dopaminochrome; 4-Aminobutanoate; Dopamine; Serotonin; Adrenaline; Acetylcholine; Histamine extracellular; 4-Hydroxy-2-quinolinecarboxylic acid; Norepinephrine; Tyramine; L Kynurenine C10H12N2O3.
Boundary reactions, Golgi apparatus, leaves the system: Core5 g; Core7 g; Core8 g; DsT antigen g; GlcNAc-alpha-1,4-Core 2; STn antigen g; T antigen (core 1); GD3 (homo sapiens); Potassium; Sodium.
Boundary reactions, mitochondrion, leaves the system: DATP C10H12N5O12P3; DCTP C9H12N3O13P3; DGTP C10H12N5O13P3; DTTP C10H13N2O14P3; Trans 4 Hydroxy L proline C5H9NO3; GD3 (homo sapiens); Thiamin; Cob II alamin C62H88CoN13O14P; 1-alpha,24R,25-Trihydroxyvitamin D2; Biotin.
Boundary reactions, endoplasmic reticulum, leaves the system: Ethanolamine phosphate C2H7NO4P; 5HPET; Phosphatidylethanolamine (homo sapiens); Palmitoyl-CoA (n-C16:0CoA); Sodium.
Boundary reactions, extracellular space, both ways: 10-Formyltetrahydrofolate; 10-formyltetrahydrofolate-[Glu](5); 10-formyltetrahydrofolate-[Glu](6); 10-formyltetrahydrofolate-[Glu](7); Fatty acid 11-cis-retinol; 13-cis-retinoyl glucuronide; 1 acyl phosphoglycerol; 24R,25-Dihyoxyvitamin D2; 24R,25-Dihydroxyvitamin D3; 25-Hydroxyvitamin D2; 25-Hydroxyvitamin D3; 2 Hydroxybutyrate C4H7O3; 2-Methylcitrate; 3,4-Dihydroxyphenylethyleneglycol; 3,4-Dihydroxy-L-phenylalanine; 3',5'-Cyclic GMP; L-3-Amino-isobutanoate; D-3-Amino-isobutanoate; 3-Methylimidazoleacetic acid; 4-Hydroxyphenylacetate; 4-Methylpentanal; 4-Nitrophenol; 4-Pyridoxate; 5alpha-Dihydrotestosterone; 5alpha-Dihydrotestosterone glucuronide; 5alpha-Dihydrotestosterone sulfate; Pentaglutamyl folate (DHF); 5-Formyltetrahydrofolate; 5-Hydroxy-L-tryptophan; 5-Methyltetrahydrofolate; Pentaglutamyl folate (THF); Haxglutamyl folate (DHF); 6 beta hydroxy testosterone; Hexaglutamyl folate (THF); Heptaglutamyl folate (DHF); Heptaglutamyl folate (THF); Fatty acid 9-cis-retinol; L Arabinitol C5H12O5; Acetone; Type IIIA glycolipid; Type IIIAb; Acetylcholine; Sialyl (1,3) sialyl (2,6) galactosylgloboside (homo sapiens); Sialyl (2,3) sialyl (2,6) galactosylgloboside (homo sapiens); 3',8'-LD1; Disialyl galactosylgloboside (homo sapiens); VI3NeuAc-nLc6Cer; ADP C10H12N5O10P2; ADPribose 2'-phosphate; Adrenic acid; Adrenaline; 1-alkyl 2-lysoglycerol 3-phosphocholine; Beta-Alanine; D-Alanine; Aldstrn c; Andrstrn c; Androsterone glucuronide; Antipyrene c; Alpha-Pinene-oxide; (+)-alpha-Pinene; 20alpha-Hydroxyprogesterone; Aquacob(III)alamin; Arachidic acid; Arachidonic acid; L-Ascorbate; D-Aspartate; Alpha-Tocopherol; Alpha-Tocotrienol; (R)-3-Hydroxybutanoate; Bilirubin beta-diglucuronide; Bilirubin monoglucuronide; Bilirubin cytosol; Biocyt c; Beta-Tocopherol; CAMP C10H11N5O6P; Beta-Carotene; Choline C5H14NO; Cholate c; Chsterol c; Chtn c; Clupanodonic acid; CMP C9H12N3O8P; Carbon monoxide; Creatine cytosol; Ceramide 1-phosphate; L-Carnitine; Crtsl c; Corticosterone; Cervonic acid, C22:6 n-3; Chondroitin sulfate A (GalNAc4S-GlcA) proteoglycan; Chondroitin sulfate B / dermatan sulfate (IdoA2S-GalNAc4S) proteoglycan; Chondroitin sulfate C (GalNAc6S-GlcA) proteoglycan; Chondroitin sulfate D (GlcNAc6S-GlcA2S) proteoglycan; Chondroitin sulfate E (GalNAc4,6diS-GlcA) proteoglycan; Hydrogen cyanide; Diacylglycerol (homo sapiens); Docosa-4,7,10,13,16-pentaenoic acid (n-6); Chenodeoxyglycocholate; Dehydroascorbate; Dehydroepiandrosterone sulfate; 7,8-Dihydrofolate; Digalactosylceramidesulfate; Dihomo-gamma-linolenic acid (n-6); Dmantipyrine c; 2,6 dimethylheptanoyl carnitine; Dopamine; Dopamine 3-O-sulfate; Ebastine c; Hydroxylated ebastine; Eicosatetranoic acid; Elaidic acid; Estradiol c; 17beta-estradiol 3-glucosiduronic acid; 16-Glucuronide-estriol; Estrone 3-glucosiduronic acid; Estrone 3-sulfate; III3Fuc-nLc6Cer; (Gal)2 (GalNAc)1 (Glc)1 (GlcNAc)1 (LFuc)2 (Cer)1; IV3-a-NeuAc,III3-a-Fuc-nLc4Cer; IV3-a-Neu5Ac,III4-a-Fuc-Lc4Cer; Ley glycolipid; V3Fuc,III3Fuc-nLc6Cer; (Gal)4 (Glc)1 (GlcNAc)3 (LFuc)3 (Cer)1; (Gal)3 (Glc)1 (GlcNAc)2 (LFuc)3 (Cer)1; Leb glycolipid; Lacto-N-fucopentaosyl III ceramide; (Gal)3 (Glc)1 (GlcNAc)1 (LFuc)2 (Cer)1; Fucosyl galactosylgloboside (homo sapiens); L-Fucose; Gal-GlcNAc-Gal globoside (homo sapiens); (Gal)3 (Glc)1 (GlcNAc)1 (LFuc)1 (Cer)1; (Gal)4 (Glc)1 (GlcNAc)2 (LFuc)1 (Cer)1; (Gal)6 (Glc)1 (GlcNAc)3 (LFuc)2 (Cer)1; Gal-Gal-Gal-Gal-Gal-Glc-Cer (homo sapiens); Globoside (homo sapiens); Glycocholate; GD1beta (homo sapiens); GD1c (homo sapiens); GDP C10H12N5O11P2; 5 L Glutamyl L alanine C8H13N2O5; glyc_S; Glycogen, structure 2 (glycogenin-1,6-{7[1,4-Glc], 4[1,4-Glc]}); Glycogen, structure 4 (glycogenin-1,6-{2[1,4-Glc], [1,4-Glc]}); Glycogen, structure 5 (glycogenin-2[1,4-Glc]); GMP C10H12N5O8P; GP1c (homo sapiens); GP1c alpha (homo sapiens); GQ1b (homo sapiens); GQ1balpha (homo sapiens); Guanosine.
Boundary reactions, extracellular space, both ways: GT1a (homo sapiens); Oxidized glutathione; Reduced glutathione; Hydrogen peroxide; Hyaluronan; Hyaluronan biosynthesis, precursor 1; Bicarbonate; Hexadecanoate (n-C16:0); Hexadecenoate (n-C16:1); 4,17 dihydroxy estradiol; Hexacosanoate n C260 C26H51O2; Histamine extracellular; L-Homoserine; Heptadecanoate C170 C17H33O2; Heparan sulfate proteoglycan; I c; IDP C10H11N4O11P2; IMP C10H11N4O8P; Myo-Inositol; Keratan sulfate I; Keratan sulfate I, degradation product 1; Keratan sulfate II (core 2-linked); Keratan sulfate II (core 4-linked); D-Lactate; Lcystin; Leukotriene A4 cytosol; Leukotriene B4(1-); Leukotriene C4 ER; Leukotriene D4 ER; Leukotriene E4 cytosol; Leukotriene F4 cytosol; Lignoceric acid; Linoelaidic acid (all trans C18:2); Linoleic acid (all cis C18:2) n-6; Alpha-Linolenic acid, C18:3, n-3; Gamma-linolenic acid; Lysophosphatidylcholine (homo sapiens); Monoacylglycerol 2 (homo sapiens); Methanol; 3-mercaptolactate-cysteine disulfide; Methylglyoxal; N-Acetyl-beta-D-glucosaminyl-1,2-alpha-D-mannosyl-1,3-(N-acetyl-beta-D-glucosaminyl-1,2-alpha-D-mannosyl-1,6)-(N-acetyl-beta-D-glucosaminyl-1,4)-beta-D-mannosyl-1,4-N-acetyl-beta-D-glucosaminyl-R; Nicotinamide adenine dinucleotide; Nicotinamide adenine dinucleotide phosphate; Nicotinamide; Nitric oxide; Norepinephrine; Sulfate derivative of norepinephrine; Nervonic acid; 9-O-Acetylated GD3 (homo sapiens); 9-O-Acetylated GT3 (homo sapiens); Octadecanoate (n-C18:0); Octadecenoate (n-C18:1); Octanoate (n-C8:0); Oxalate; 1-alkyl 2-acteylglycerol 3-phosphocholine (homo sapiens); Phosphatidylcholine (homo sapiens); Phosphatidylethanolamine (homo sapiens); Phosphatidylglycerol (homo sapiens); Alpha-N-Phenylacetyl-L-glutamine; phyQ; Phytanic acid; Prgstrn c; Prostaglandin D2; Prostaglandin E1; Prostaglandin E2; Prostaglandin F2alpha; Phosphatidylserine (homo sapiens); Pentadecanoate C150 C15H29O2; Ribitol; Fatty acid retinol; All-trans-Retinol; 9-cis-retinol; 11-cis-Retinol; Retinoate; Retinoyl glucuronide; Rtotal c; R total 2 position; R total 3 position; PA6; De-Fuc form of PA6; Sarcosine C3H7NO2; Sl L c; Sphingosylphosphorylcholine (homo sapiens); Sphinganine 1 phosphate C18H39NO5P; Sphingosine 1-phosphate; Serotonin; Starch, structure 1 (1,6-{7[1,4-Glc], 4[1,4-Glc]}); Starch, structure 2 (1,6-{2[1,4-Glc], [1,4-Glc]}); Stearidonic acid C18:4, n-3; Triacylglycerol (homo sapiens); tagat_D; Taurocholic acid C26H45NO7S; Thiocyanate; Taurochenodeoxycholate; Tetracosahexaenoic acid, n-3; Tetracosapentaenoic acid, n-3; Tetracosapentaenoic acid, n-6; Tetracosatetraenoic acid n-6; 5,6,7,8-Tetrahydrofolate; Thiamin monophosphate; Thiamin triphosphate C12H16N4O10P3S; Thymine C5H6N2O2; L-Thyroxine; Timnodonic acid C20:5, n-3; Triiodothyronine; Triiodothyronine sulfate; Tststerone c; Testosterone 3-glucosiduronic acid; Tststerones c; Thiosulfate; Tetradecanoate (n-C14:0); Thromboxane A2; Tyramine O-sulfate; Tyr-194 of apo-glycogenin protein (primer for glycogen synthesis); UDP C9H11N2O12P2; UMP C9H11N2O9P; Urate C5H4N4O3; Vaccenic acid; Calciol; (+)-Vitamin D3; W hydroxy testosterone; 19-Hydroxytestosterone; Cholesterol ester; Cholesterol ester (from FULLR2); 7-alpha,24(S)-Dihydroxycholesterol; 7-alpha,25-Dihydroxycholesterol; 7-alpha,27-Dihydroxycholesterol; Xylitol C5H12O5; yvite; 4-Aminobutanal; N-Acetyl-D-mannosamine; 2-Amino-4-hydroxy-6-(erythro-1,2,3-trihydroxypropyl)dihydropteridine triphosphate; DGMP C10H12N5O7P; DGTP C10H12N5O13P3; Dihydroxyacetone; Dihydroxyacetone phosphate; DTMP C10H13N2O8P; DTTP C10H13N2O14P3; Flavin adenine dinucleotide oxidized; Formaldehyde; D-Glucose 1-phosphate; Isomaltose C12H22O11; Hydrosulfide; 4-nitrophenyl phosphate(2-); Dihydroneopterin; 3-Keto-beta-D-galactose; Lactose-6P; Galactosylglycerol; 3-Ketolactose; Gamma-Glutamyl-beta-cyanoalanine; Uroporphyrinogen I(8-).
Boundary reactions, extracellular space, both ways: Coproporphyrinogen I; Gamma-Glutamyl-3-aminopropiononitrile; GM2-pool; GM1-pool; Orotate C5H3N2O4; 5-Phospho-alpha-D-ribose 1-diphosphate; Pyridoxal 5'-phosphate; UDPglucose; Sulfite; Spermine C10H30N4; Prostaglandin H2; Prostaglandin I2; CDP C9H12N3O11P2; DTDP C10H13N2O11P2; L-3-Cyanoalanine; ApoA1; L-Citrulline; Xanthurenic acid; Chitobiose; Chenodeoxycholate; Taurolithocholate; Glycolithocholate; Tauroursodeoxycholate; Glycoursodeoxycholate; Sulfochenodeoxycholate; Lithocholate; Ursodeoxycholate; Sulfoglycolithocholate(2-); 2-[(4R)-4-[(1S,2S,5R,7R,10R,11S,14R,15R)-2,15-dimethyl-5-(sulfonatooxy)tetracyclo[8.7.0.0^{2,7}.0^{11,15}]heptadecan-14-yl]pentanamido]ethane-1-sulfonate; Thromboxane-b2; Prostaglandin A1(1-); Prostaglandin A2; Prostaglandin-b1; Prostaglandin-b2; Prostaglandin C1(1-); Prostaglandin-c2; Prostaglandin E3; Malonyl CoA C24H33N7O19P3S; Arachidyl coenzyme A; Coenzyme A; 3-oxodocosanoyl-CoA(4-); Spermine monoaldehyde; Spermidine monoaldehyde 2; Spermidine dialdehyde; Spermine dialdehyde; Spermidine monoaldehyde 1; Maltopentaose; Beta-casomorphin; Beta-casomorphin (1-6); Neocasomorphin; Neocasomorphin (1-5); Apelin-13; Apelin (1-12); Maltoheptaose; Maltodecaose; Maltononaose; Cyanosulfurous Acid Anion; Cyanate; 2',3'-Cyclic UMP; 3 UMP C9H11N2O9P; Kinetensin; Ile-Ala-Arg-Arg-His-Pro-Tyr-Phe-Leu; Kinetensin 1-7; Kinetensin 1-8; Neuromedin N; Neuromedin N (1-4); Kinetensin 1-3; Kinetensin 4-8; N-acetyl-seryl-aspartyl-lysyl-proline; N-acetyl-seryl-aspartate; Lysyl-proline; Hypochlorous acid; Nitryl chloride; Gama-CEHC-glucuronide; Gama-carboxyethyl-hydroxychroman; UDPgalactose; Ceramide (homo sapiens); Galactocerebroside (homo sapiens); Alloxan; CDPethanolamine C11H19N4O11P2; 1,2-Diacyl-sn-glycerol (didodecanoyl, n-C12:0); Alpha-CEHC-glucuronide; 3'-carboxy-alpha-chromanol; (5Z,9E,14Z)-(8xi,11R,12S)-11,12-epoxy-8-hydroxyicosa-5,9,14-trienoate; 3-hydroxy butyryl carnitine; 3-hydroxydodecanoylcarnitine; 3-hydroxydecanoylcarnitine; 3-Hydroxyhexadecenoylcarnitine; 3-hydroxyhexadecanoylcarnitine; 3-Hydroxy-Isovaleryl Carnitine; 3-Hydroxyoctadecadienoylcarnitine; 3-Hydroxyoctadecanoyl Carnitine; 3-hydroxy-tetradecanoyl carnitine; 3-Hydroxy Tetradecenoyl-7-Carnitine; 3-Hydroxy Trans7,10-Hexadecadienoyl Carnitine; 3-Hydroxy Trans5,8Tetradecadienoyl Carnitine; Decanoyl Carnitine; Sebacoyl carnitine; decanedioyl carnitin; Dodecanedioyl Carnitine; Hexadecanedioic Acid Mono-L-Carnitine Ester; Malonyl Carnitine; Butyryl carnitine; Succinyl carnitine; Tiglyl carnitine; (E)-2-methylbut-2-enoyl carnitin; Glutaryl Carnitine; Hexanoyl Carnitine; Adipoyl carnitine; 5-Carboxypentanoyl carnitine; Octanoyl carnitine; Suberyl carnitine; octanedioyl carnitine; Lauroyl Carnitine; 13Z)-13-docosenoic acid; Behenate, Docosanoate; Docosanedioicacid; Isovaleryl carnitine; Trans 4 Hydroxy L proline C5H9NO3; D-Alanyl-D-alanine; Beta-glucans; L-Carnosine; Deoxycholate; Beta glucan-glycocholate complex; Beta glucan-taurocholic acid complex; Beta glucan-taurodeoxycholic acid complex; Glycylglycine C4H8N2O3; Glycylsarcosine; Gums; Guar gum-deoxyxholic acid complex; Guar gum-glycocholate complex; Guar gum-taurocholic acid complex; Leucylglycine; Leucylleucine; Pectins; Pectin-deoxycholic acid complex; Pectin-glycocholate complex; Pectin-taurocholic acid complex; Psyllium; Psillium-glycocholic acid complex; Psyllium-taurocholic acid complex; Psyllium-taurodeoxycholic acid complex; S-Sulfo-L-cysteine; Taurodeoxycholate; Cysteamine C2H8NS; Dephospho-CoA; FMN C17H19N4O9P; Hypotaurine; 2-Aminoethanesulfinic acid; Pantetheine 4'-phosphate; Pantetheine; Ubiquinone-10; Ubiquinol-10; 3-(4-Hydroxyphenyl)pyruvate; 3-Methyl-2-oxobutanoate; (S)-3-Methyl-2-oxopentanoate.
Boundary reactions, extracellular space, both ways: 4-Methyl-2-oxopentanoate; 5-Methylthioadenosine; 5-Oxoproline; S-Adenosyl-L-homocysteine; 5-Amino-1-(5-Phospho-D-ribosyl)imidazole-4-carboxamide; Anthranilate; N-Carbamoyl-L-aspartate; L-Iduronate; D-Glycerate 2-phosphate; 5-Hydroxyindoleacetate; N-Carbamoyl-beta-alanine; Choline phosphate C5H13NO4P; Creatinine; L-Cystathionine; DCMP C9H12N3O7P; N,N-Dimethylglycine; Ethanolamine phosphate C2H7NO4P; Sn-Glycero-3-phosphocholine; D-Glyceraldehyde; Guanidinoacetate; L-Homocysteine; Isocitrate; 4-Hydroxy-2-quinolinecarboxylic acid; L 2 Aminoadipate C6H10NO4; L Kynurenine C10H12N2O3; Phosphoenolpyruvate; Quinolinate; Xanthosine 5'-phosphate; Xanthosine; 3-Phospho-D-glycerate; 3 Hydroxyanthranilate C7H7NO3; UDP-D-glucuronate; 3 Hydroxy L kynurenine C10H12N2O4; Nicotinate D-ribonucleotide; Orotidine 5'-phosphate; Glycerol 3-phosphate; N(omega)-(L-Arginino)succinate; O Acetylcarnitine C9H17NO4; Propionyl-carnitine; Linoelaidyl carnitine; Octadecenoyl carnitine; Stearoylcarnitine; L-Palmitoylcarnitine; Hexadecenoyl carnitine; 3 Methylthiopropionate C4H7O2S; 8,9-EET; 12-Hydroperoxyeicosa-5,8,10,14-tetraenoate; 15-Hydroperoxyeicosatetraenoic acid; 15-Keto-Prostaglandin F2A; 21-Hydroxypregnenolone; 2 Oxoadipate C6H6O5; 3 4 Hydroxyphenyl lactate C9H9O4; 3-Hydroxy-2-methylpropanoate; 3-Hydroxypropanoate; 3-(3-Hydroxy-Phenyl)Propionate Hydroxy Derivative Glucuronide; 3-Methylhistidine; 3-Ureidoisobutyrate; 4 Acetamidobutanoate C6H10NO3; 4-Trimethylammoniobutanoate; 5,6-Dihydrothymine; 5,6-dihydrouracil; 5HPET; Cholesta-5,7-dien-3beta-ol; Acetyl-Glycine; Acetyl-L-Lysine; N2-Acetyl-L-ornithine; Acetyl-Threonine; Adipic acid; hexane-1,6-dioic acid; 2-Hydroxyadipic Acid; S-Adenosyl-L-methionine; 19-Hydroxyandrost-4-Ene-3,17-Dione; O-Arachidonoyl Ethanolamine; Biliverdin cytosol; (S)-2-Aminobutanoate; N-Acetylmethionine; 13(S)-HPODE(1-); 5(S)-HETE; Prostaglandin J2; Lipoxin A4(1-); Lipoxin B4(1-); Anandamide; 5,6-EET; 11,12-EET; 14,15-EET; 9(10)-EpOME; 12(13)-EpOME; 6-oxo-prostaglandin F1alpha; N-acetyl-L-asparagine; Beta-hydroxy-beta-methylbutyrate; 3-O-methyldopa; 15-deoxy-PGD2; Androsterone Sulfate; 15(S)-HEPE; Leukotriene B5; 14,15-DiHETE; Cortsn r; C12:0-Ethanolamide, Didecanoyl Ethanolamide; Dihomo-Gamma-Linolenoyl Ethanolamide; Docosahexaenoyl Ethanolamide; Docosatetraenoyl Ethanolamide (22:4, Delta 7, 10, 13, 16); Dodecanedioic Acid; Elaidic carnitine; N-Formimidoyl-L-glutamate; Methylmalonate; Heptadecanoyl Thanolamide (C17:0); Hexadecenoyl Ethanolamide, C16:1-Ethanolamide (Delta 9); Hexadecanediocacid; Homogentisate C8H7O4; Homocarnosine; Homocitrulline; Hexanoyl-CoA (n-C6:0CoA); W-carboxy leukotriene B4; W-hydroxyl leukotriene B4; Linoleoyl Ethanolamide; Linoleyl carnitine; L-pipecolic acid; piperidine-2-carboxylic acid; 1-Arachidonoyl Glycerol; 1-Linoleoylglycerol; 1-Oleoylglycerol; 1-Palmitoylglycerol; 1-Stearoylglycerol; mev_R; 1D-myo-Inositol 1-phosphate; N-Acetyl-L-aspartate; N-(omega)-Hydroxyarginine; Oleoyl Ethanolamide; 1-Arachidonoylglycerophosphoinositol; 1-Palmitoylglycerophosphoinositol; 1-Stearoylglycerophosphoinositol; 2-Linoleoylglycerophosphocholine; 2-Oleoylglycerophosphocholine; 2-Palmitoylglycerophosphocholine; 2-Stearoylglycerophosphocholine; 1-Arachidonoyl-Glycero-3-Phosphocholine; 1-Docosahexaenoylglycerophosphocholine; 1-Eicosadienoylglycerophosphocholine (Delta 11,14); 1-Eicosatrienoylglycerophosphocholine (Delta 11, 14, 17); 1-Heptadecanoylglycerophosphocholine; 1-Linoleoylglycerophosphocholine (Delta 9,12); 1-Myristoylglycerophosphocholine; 1-Pentadecanoylglycerophosphocholine, Sn1-Lpc (15:0); 1-Octadeca-Trienoylglycerophosphocholine, Sn1-Lpc (18:3, Delta 9, 12, 15); 1-Octadeca-Trienoylglycerophosphocholine, Sn1-Lpc (18:3, Delta 6, 9, 12); 1-Nonadecanoylglycerophosphocholine, Sn1-Lpc (19:0); 1-Eicosenoylglycerophosphocholine (Delta 11) ,Sn1-Lpc (20:1); 1-Dihomo-Linolenoylglycerophosphocholine (20:3, Delta 8, 11, 14), Lysopc A C20:3; 1-Eicosatetraenoylglycerophosphocholine (Delta 8, 11, 14, 17), Sn1-Lpc (20:4); 1-Eicosapentenoylglycerophosphocholine (Delta 5, 8, 11, 14, 17), Sn1-Lpc (20:5); 1-Docosatetraenoylglycerophosphocholine (Delta 7, 10, 13, 16), Sn1-Lpc (22:4); 1-Docosapentenoylglycerophosphocholine (Delta 7, 10, 13, 16, 19), Sn1-Lpc (22:5)-W3.
Boundary reactions, extracellular space, both ways: 1-Docosapentenoylglycerophosphocholine (Delta 4, 7, 10, 13, 16), Sn1-Lpc (22:5)-W6; 1-Docosahexenoylglycerophosphocholine (Delta 4, 7, 10, 13, 16, 19), Sn1-Lpc (22:6); 1-Lignocericylglycerophosphocholine (24:0), Lysopc A C24; Lysopc A C26:1 (Delta 5); Lysopc A C28:0; Lysopc A C28:1 (Delta 5); 1-Oleoylglycerophosphocholine (Delta 9); 1-Palmitoylglycerophosphocholine; 1-Palmitoleoylglycerophosphocholine (Delta 9); 1-Stearoylglycerophosphocholine; 1-Didecanoylglycerophosphoethanolamine (C12:0 Pe); 1-Tridecanoylglycerophosphoethanolamine (C13:0 Pe); 1-Myristoylglycerophosphoethanolamine (C14:0 Pe); 1-Pentadecanoylglycerophosphoethanolamine (C15:0 Pe); 1-Hexadecenoylglycerophosphoethanolamine (C16:1 Pe, Delta 9); 1-Heptadecanoylglycerophosphoethanolamine (C17:0 Pe); 1-Eicosatrienoylglycerophosphoethanolamine (Delta 11, 14, 17), Lpe (20:3); 1-Docosatetraenoyglycerophosphoethanolamine (22:4, Delta 7, 10, 13, 16); 1-Docosahexenoylglyceroethanolamine (Delta 4, 7, 10, 13, 16, 19), Lpe (22:6); 2-Linoleoylglycerophosphoethanolamine; 1-Arachidonoyl-Sn-Glycero-3-Phosphoethanolamine; 1-Dihomo-Linolenoylglycerophosphoethanolamine (20:3, Delta 8, 11, 14); 1-Linoleoylglycerophosphoethanolamine (Delta 9,12); Pentadecanoyl Thanolamide (C15:0); 1-Oleoylglycerophosphoethanolamine (Delta 9); 1-Palmitoylglycerophosphoethanolamine; 1-Stearoylglycerophosphoethanolamine; Palmitoylethanolamide; L Saccharopine C11H19N2O6; Sebacicacid; Sm (D18:0/24:1), Sphingomyelin; Sm (D18:1/14:0), Sphingomyelin; Sm (D18:1/15:0), Sphingomyelin; Sm (D18:1/16:0), Sphingomyelin; Sm (D18:1/16:1), Sphingomyelin; Sm (D18:1/17:0), Sphingomyelin; Sm (D18:1/18:0), Sphingomyelin; Sm (D18:1/18:1), Sphingomyelin; Sm (D18:1/20:0), Sphingomyelin; Sm (D18:1/20:1), Sphingomyelin; Sm (D18:1/21:0), Sphingomyelin; Sm (D18:1/22:0), Sphingomyelin; Sm (D18:1/22:1), Sphingomyelin; Sm (D18:1/23:0), Sphingomyelin; Sm (D18:0/24:0), Sphingomyelin; Sm (D18:0/25:0), Sphingomyelin; Stearoyl Ethanolamide; Suberic acid; C14:0-Ethanolamide, Tetradecanoyl Ethanolamide; L-Threonate; N6,N6,N6-Trimethyl-L-lysine; Tridecanoyl Thanolamide (C13:0); Tetradecanoyl carnitine; Thromboxane B2 cytosol; Urocanate C6H5N2O2; W-hydroxyl arachidonic acid; 1-Vaccenoyl-Cholesterol, Cholesterol-Ester (18:1, Delta 11); 1-Linoleoyl-Cholesterol, Cholesterol-Ester (18:2, Delta 9, 12); 1-Gamma-Linolenoyl-Cholesterol, Cholesterol-Ester (18:3, Delta 6, 9, 12); Cholesteryl Arachidonate, Cholesterol-Ester (20:4, Delta 5,8,11,14); 1-Timnodnoyl-Cholesterol, Cholesterol-Ester (20:5, Delta 5,8,11,14,17); Cholesteryl Docosahexanoate, Cholesterol-Ester (22:6, Delta 4,7,10,13,16,19); Acetyl Isoleucine (Chemspider Id: 9964364); N-Acetylleucine; Acetylhomoserine; Phenylacetylglycine; Estriol c; 3-(3-hydroxy-phenyl)propionate; 3-Methoxytyramine; 5-Amino-4-oxopentanoate; D-Arabitol; N-Acetyl-L-glutamate; Allantoin; 11-cis-eicosenoate; Dodecanoate (n-C12:0); glyc_R; Glycerol 2-phosphate; Glycolate C2H3O3; L-Cysteate; Oxaloacetate; Phenylacetic acid; Phenyllactate; O-Phospho-L-serine; Tetradecenoate (n-C14:1); N-Benzoylglycine; Phenylacetylglycine; Benzoate; P-Cresol; P-Cresol Sulfate; L-Normetanephrine; Metanephrine; 16alpha-Hydroxyestrone; All-trans-Retinal; Maltotetraose; 1 Methylnicotinamide C7H9N2O; L-Prolinylglycine; 6,7-Dihydrobiopterin; Tetrahydrobiopterin; ADPribose C15H21N5O14P2; Homovanillate; Sphingomyelin (homo sapiens); Hexanoate (n-C6:0); L-Homocystine; Core4 g; Core5 g; Core7 g; Core8 g; DsT antigen g; F1alpha; D Galactosamine C6H13NO5; GlcNAc-alpha-1,4-Core 1; GlcNAc-alpha-1,4-Core 2; Menaquinone-10; Menaquinone-11; Menaquinone 7 C46H64O2; Menaquinone-9; De-Fuc form of PA6 (w/o peptide linkage); STn antigen g; N-Acetyl-D-galactosamine; N-Acetylneuraminate; Phosphocreatine; Cis-aconitate(3-); (1Z)-prop-1-ene-1,2,3-tricarboxylat; Phosphatidic acid (homo sapiens); O-methylhippurate; Phosphorylase-limit dextrin (glycogenin-1,6{4[1,4-Glc], 4[1,4-Glc]}); 3alpha,7alpha-Dihydroxy-5beta-cholestanate; 3alpha,7alpha,12alpha-Trihydroxy-5beta-cholestanoate; 3alpha,7alpha,26-Trihydroxy-5beta-cholestane; 7alpha-Hydroxycholest-4-en-3-one; 7alpha,12alpha-Dihydroxycholest-4-en-3-one; 7-Ketolithocholate; 2-Oxobutanoate; D-Gluconate; Acetoacetate; Adenosine; 2-Oxoglutarate; L-Asparagine; L-Aspartate; Butyrate (n-C4:0); Cys Gly C5H10N2O3S; CO2; Cytidine; Deoxyadenosine; Deoxycytidine; Deoxyguanosine; Deoxyinosine; Deoxyuridine; Fe2+; Iron (Fe3+); Fumarate.
Boundary reactions, extracellular space, both ways: D-Galactose; L-Glutamate; Glycine betaine; Glycylleucine; Glycylphenylalanine; Glycylproline; H+; H2O; L-Isoleucine; Inosine; Potassium; L-Lactate; L-Leucine; L-Lysine; L-Malate; L-Methionine; Sodium; Nitrite; Ornithine; Phosphate; Diphosphate; L-Proline; Riboflavin C17H20N4O6; L-Serine; Sulfate; Succinate; Thymidine C10H14N2O5; Urea CH4N2O; Uridine; L-Valine; pnto_R; Glycine; L-Cysteine; L-Alanine; L-Histidine; L-Threonine; L-Glutamine; L-Phenylalanine; L-Tyrosine; L-Arginine; Formate; Nicotinate; Indole 3 acetate C10H8NO2; Ammonium; Acetate; N-Acetyl-D-glucosamine; Citrate; Cytosine; Deoxyribose C5H10O4; Ethanolamine; Folate; D-Fructose; Galactitol; D-Glucarate; D-Glucuronate; Glycerol; Hypoxanthine; Maltose C12H22O11; Maltohexaose; Maltotriose C18H32O16; D-Mannose; Putrescine; D-Ribose; Spermidine; Thiamin; L-Tryptophan; Uracil; Xanthine; D-Xylose; Pyridoxine; Pyridoxal; Pyridoxamine; 4-Hydroxybenzoate; 3-4-Dihydroxyphenylacetate; Propionate (n-C3:0); L-Arabinose; D-Glucosamine; Pyruvate; Trehalose; Biotin; Lactose C12H22O11; Adenine; Ethanol; Acetaldehyde; Sucrose C12H22O11; Protoheme C34H30FeN4O4; Menaquinone 8; Guanine; 4-Aminobutanoate; Taurine C2H7NO3S; Phenylpyruvate; Tyramine; 2-Hydroxyphenylacetate; Lanosterol C30H50O; 3-Methoxy-4-hydroxymandelate; Glyoxylate; 2-methylbutyrylglycine; 3-methylcrotonoylglycine; Isovalerylglycine; N-Acetyl-Tyrosine; Succinylacetone; Vanil-Lactate; N-Acetylvanilalanine; 2-Hydroxy-3-Methyl-Valerate; 2-Hydroxy-Isovalerate; 2-Methyl-3-Hydroxy-Butyrate; 2-Methyl-3-Hydroxy-Valerate; 3-Hydroxy-3-Methyl-Glutarate; 3-Methyl-Glutaconate; 3-Methyl-Glutarate; Propionyl-Glycine; Mevalonate-Lactone; Tiglyl Glycine; 3-Hydroxy-Glutarate; Glutaconate; 3-Hydroxyisovaleric Acid; 3-Hydroxy-Adipate; 3-Hydroxy-Sebacic Acid; 3-Hydoxy-Suberic Acid; 5-Hydroxyhexanoic Acid; 7-Hydroxy-Octanoate; Ethylmalonic Acid; Hexanoyl-Glycine; Methyl-Succinate; Suberyl-Glycine; 4-Hydroxy-Butyrate; 7Z,10Z-Hexadecadienoic Acid; (Z,Z,Z)-7,10,13-Hexadecatrienoic Acid; Trans-Delta-2-Heptadecanoic Acid; Trans,Cis,Cis-2,11,14-Eicosatrienoic Acid; 5,8,11,14,17-Eicosapentenoic Acid; Isobutyrylglycine; N-acetyl-L-cysteine; Agmatine; Trans 4 Hydroxycinnamate C9H7O3; Succinic semialdehyde; Ecgonine methyl ester; 12 hydroxy arachidonic acid; 18 hydroxy arachidonic acid; Squalene C30H50; D-Ornithine; 2-Oxoarginine; Androst-4-ene-3,17-dione; Dehydroepiandrosterone; 16alpha-hydroxydehydroepiandrosterone; 5alpha-androstane-3,17-dione; 5alpha-androstane-3alpha,17beta-diol; Estrone cytosol; 2-Hydroxyestrone; 2-Hydroxyestradiol-17beta.
Boundary reactions, extracellular space, both ways: 2-Methoxyestrone; 2-Methoxyestradiol-17beta; 11docrtsl c; 11-Deoxycorticosterone; Prgnlone c; Cholesterol-ester-palm; Pregnenolone sulfate; 24-Hydroxycholesterol; 27-Hydroxycholesterol; 25-Hydroxycholesterol; Desmosterol; 3beta-cholesta-5,24-dien-3-ol; Cholesterol sulfate; 3-Iodo-L-tyrosine; 3,5-Diiodo-L-tyrosine; 13-cis-retinoate; 9-cis-retinoate; 3,4-Dihydroxymandelate; Formyl-N-acetyl-5-methoxykynurenamine; 5-HEPE; 5-hydroxyeicosapentaenoate; 5,15-DiHETE; 15-deoxy-prostaglandin J2; 11-dehydrothromboxane B2; Homocysteine thiolactone; Gamma-L-Glutamyl-L-cysteine; N8-Acetylspermidine; 5-methoxytryptophol; Melatn c; 6hoxmelatn c; Tryptamine cytosol; Picolinic acid; pyridine-2-carboxylic acid; N-methylsalsolinol; (-)-Salsolinol; Uroporphyrin I; Coproporphyrin Iii; N-Methylhistamine; Porphobilinogen; 1 3 Diaminopropane C3H12N2; Methylamine; 12ppd_R; S-Adenosylmethioninamine; L-Xylulose; D-Xylulose; Malonic dialdehyde; Sphingosine cytosol; Trans-Hexadec-2-enoyl carnitine; Imidazole-4-acetate; 5-hydroxytryptophol; 5,10-Methylenetetrahydrofolate; Protoporphyrin; Aminoacetone; 7,8-Dihydrobiopterin; Sphinganine C18H40NO2; N1-Acetylspermidine; 1-alpha,25-Dihydroxyvitamin D3; Pristanic acid; 12,13-hydroxyoctadec-9(Z)-enoate; 9,10-hydroxyoctadec-12(Z)-enoate; D-Fructose 1,6-bisphosphate; Cocaine; 5-Amino-2-oxopentanoate; D-Arginine; Intermediate Density Lipoprotein; Low Density Lipoprotein; High Density Lipoprotein; ApoB100; ApoC1; ApoC2; ApoC3; ApoE; Dopamine 4-O-Sulphate; Dopamine-4-O-Glucuronide; Dopamine-3-O-Glucuronide; 4-S-Glutathionyl-5,6-Dihydroxyindoline; 5-S-Cysteinyldopamine; 5-S-glutathionyl-dopamine; 6,7-dihydroxy-1,2,3,4-tetrahydroisoquinoline; 1,2-dehydrosalsolinol; GD3 (homo sapiens); Glucocerebroside (homo sapiens); Ganglioside GM3 (homo sapiens); CMP-N-acetylneuraminate; GD2 (homo sapiens); GD1a (homo sapiens); 3,4-Dihydroxyphenylethanol; D-Glucose; D-Sorbitol; 12-Dehydrocholic acid; 12-Oxodeoxycholic acid; 12oxo-3alpha,7alpha-Dihydroxy-5beta-cholan-24-oic acid; 3-Dehydrochenodeoxychollyc acid; 7oxo-3alpha-hydroxy-5beta-cholan-24-oic acid; 3-Dehydrocholic acid; 3oxo-7alpha,12alpha-Dihydroxy-5beta-cholan-24-oic acid; 3-dehydro-Deoxycholate; 3-dehydro-Lithocholate; 7-Dehydrochenodeoxycholic acid; 7oxo-3alpha-hydroxy-5beta-cholan-24-oic acid; 7-Dehydrocholic acid; 7-Oxodeoxycholic acid; 7oxo-3alpha,12alpha-Dihydroxy-5beta-cholan-24-oic acid; Cholic acid-24glucuronide, CA-24G; Cholic acid 3-sulfate; Chenodeoxycholic acid-24glucuronide, CDCA-24G; Chenodeoxycholic acid-3glucuronide, CDCA-3G; Coprostanol; Deoxycholic acid-24glucuronide, CDA-24G; Deoxycholic acid-3glucuronide, CDA-3G; Deoxycholic acid 3-sulfate; Glycocholic acid 3-sulfate; Glycochenodeoxycholic acid 3-sulfate; Glycodeoxycholic acid 3-sulfate; Glycoursodeoxycholic acid 3-sulfate; Hyocholic acid-24glucuronide, HCA-24G; Hyocholic acid-6glucuronide, HCA-6G; Hyocholic acid; gamma-Muricholate; Isochenodeoxycholic acid; 3beta,7alpha-Dihydroxy-5beta-cholanic acid; Isochenodeoxycholic acid; 3beta,7alpha,12alpha-Trihydroxy-5beta-cholanic acid; Lithocholic acid-24glucuronide, CDCA-24G; Lithocholic acid-3glucuronide, CDCA-3G; Lithocholic acid 3-sulfate; Taurocholic acid 3-sulfate; Taurochenodeoxycholic acid 3-sulfate; Taurodeoxycholic acid 3-sulfate; Taurohyocholic acid; N-(3alpha,6alpha,7alpha-Trihydroxy-5beta-cholan-24-oyl)taurine; Tauroursodeoxycholic acid 3-sulfate; Ursocholic acid; 3alpha,7beta,12alpha-Trihydroxy-5beta-cholan-24-oic acid; 3alpha,7beta,12alpha-Trihydroxy-5beta-cholanic acid; 7beta-Hydroxyisocholic acid; 7-Epicholic acid; Ursodeoxycholic acid 3-sulfate; Caproic Acid; 1-alpha,25-Dihydroxyvitamin D2; 2-Arachidonoylglycerol; 5-L-Gamma-Glutamyl Amino Acid; D-Glucose 1,6-Bisphosphate; Glycodeoxycholic Acid; Dolichol, human liver homolog.
Boundary reactions, extracellular space, leaves the system: Superoxide anion.
Boundary reactions, cytosol, both ways: Fatty acid 11-cis-retinol; 25-Hydroxyvitamin D2; Fatty acid 9-cis-retinol; Alpha-Tocopherol; Biotin; Cervonyl coenzyme A; Choline C5H14NO; Coenzyme A; 13-Docosenoyl Coenzyme A; Flavin adenine dinucleotide oxidized; Iron (Fe3+); Glycogen, structure 2 (glycogenin-1,6-{7[1,4-Glc], 4[1,4-Glc]}); Hexadecanoate (n-C16:0); Linoleic acid (all cis C18:2) n-6; Linoleic coenzyme A; Alpha-Linolenoyl-CoA; Gamma-linolenoyl-CoA; Nicotinamide adenine dinucleotide; Nicotinamide adenine dinucleotide phosphate; Octadecenoyl-CoA (n-C18:1CoA); phyQ; Palmitoyl-CoA (n-C16:0CoA); Pyridoxamine; Pyridoxal; Pyridoxine; Fatty acid retinol; All-trans-Retinol; Stearoyl-CoA (n-C18:0CoA); Triacylglycerol (homo sapiens); 5,6,7,8-Tetrahydrofolate; Thiamine diphosphate; Thiamin triphosphate C12H16N4O10P3S; Timnodonic acid C20:5, n-3; Timnodonyl coenzyme A; Calciol; (+)-Vitamin D3.
Boundary reactions, extracellular space, enters the system: O2.
Boundary reactions, peroxisome, leaves the system: Sodium.